Glycine and Serine Metabolism in an organism or community that the file does not name
Subsystem of P1_A10 (Mvgnu/glyclact), a genome-scale metabolic model of an organism or community that the file does not name. It holds 16 reactions and 21 genes.
The model file names no subsystems; reactions are grouped by the subsystem or pathway that their identifiers have in BiGG, VMH, KEGG or MetaCyc, so a group may be only a fragment of its pathway.

1. 4-hydroxy-L-threonine aldolase
   4-Hydroxy-L-threonine <=> Glycolaldehyde + Glycine  (cytosol)
   Genes: BGGIACJH_03685

2. Glycine hydroxymethyltransferase, reversible, EC 2.1.2.1
   L-Serine + 5,6,7,8-Tetrahydrofolate <=> Glycine + H2O + 5,10-Methylenetetrahydrofolate  (cytosol)
   Genes: BGGIACJH_03927

3. Glycine C-acetyltransferase, EC 2.3.1.29, 2.3.1.37
   Acetyl-CoA + Glycine <=> L-2-Amino-3-oxobutanoate + CoA  (cytosol)
   Genes: BGGIACJH_00528 or BGGIACJH_02133

4. (S)-alpha-hydroxyglutarate dehydrogenase, EC 1.1.1.272, 1.1.1.399
   (S)-2-Hydroxyglutarate + NAD+ <=> 2-Oxoglutarate + H+ + NADH  (cytosol)
   Genes: BGGIACJH_03331

5. D-serine dehydrogenase
   NADP+ + D-Serine <=> 2-Aminomalonate semialdehyde + H+ + NADPH  (cytosol)
   Genes: BGGIACJH_01670

6. L-serine dehydrogenase, EC 1.1.1.276
   NADP+ + L-Serine <=> 2-Aminomalonate semialdehyde + H+ + NADPH  (cytosol)
   Genes: BGGIACJH_01670 or BGGIACJH_02343

7. Glycerate kinase, EC 2.7.1.165, 2.7.1.31
   ATP + (R)-Glycerate => D-Glycerate 2-phosphate + ADP + H+  (cytosol)
   Genes: BGGIACJH_02706

8. Phosphoglycerate dehydrogenase, EC 1.1.1.95
   3-Phospho-D-glycerate + NAD+ => 3-Phosphohydroxypyruvate + H+ + NADH  (cytosol)
   Genes: BGGIACJH_02292 or BGGIACJH_03331

9. Phosphoserine transaminase, EC 2.6.1.52
   3-Phosphohydroxypyruvate + L-Glutamate => 2-Oxoglutarate + O-Phospho-L-serine  (cytosol)
   Genes: BGGIACJH_00847

10. Phosphoserine phosphatase (L-serine), EC 3.1.3.3
   H2O + O-Phospho-L-serine => Phosphate + L-Serine  (cytosol)
   Genes: BGGIACJH_03108 or BGGIACJH_04131

11. L-serine deaminase, EC 4.3.1.15, 4.3.1.17, 4.3.1.19
   L-Serine => Ammonium + Pyruvate  (cytosol)
   Genes: BGGIACJH_01363 or BGGIACJH_05131 or (BGGIACJH_01363 and BGGIACJH_05131)

12. Phospho-L-serine phosphatase (periplasmic), EC 3.1.3.3
   H2O + O-Phospho-L-serine => Phosphate + L-Serine  (periplasm)
   Genes: BGGIACJH_03203 or BGGIACJH_04408

13. Sarcosine oxidase, EC 1.5.3.1
   H2O + O2 + Sarcosine => Formaldehyde + Glycine + Hydrogen peroxide  (cytosol)
   Genes: BGGIACJH_00679

14. D-serine deaminase, EC 4.3.1.18
   D-Serine => Ammonium + Pyruvate  (cytosol)
   Genes: BGGIACJH_04725

15. S-2-hydroxyglutarate oxidase
   (S)-2-Hydroxyglutarate + O2 => 2-Oxoglutarate + Hydrogen peroxide  (cytosol)
   Genes: BGGIACJH_03282

16. L-threonine dehydrogenase, EC 1.1.1.103
   NAD+ + L-Threonine => L-2-Amino-3-oxobutanoate + H+ + NADH  (cytosol)
   Genes: BGGIACJH_02132 or BGGIACJH_04605

Genes: BGGIACJH_03685, BGGIACJH_03331, BGGIACJH_01670, BGGIACJH_03927, BGGIACJH_00528, BGGIACJH_02133, BGGIACJH_02706, BGGIACJH_02343, BGGIACJH_02292, BGGIACJH_00847, BGGIACJH_03108, BGGIACJH_04131, BGGIACJH_03203, BGGIACJH_04408, BGGIACJH_00679, BGGIACJH_04725, BGGIACJH_01363, BGGIACJH_05131, BGGIACJH_03282, BGGIACJH_02132, BGGIACJH_04605